Fatty acid metabolism - Bacillus thuringiensis Bt407
KEGG pathway btg01212
Organism: Bacillus thuringiensis Bt407 (Prokaryotes > Bacteria > Bacilli > Bacillus)
Projected from a reference pathway through KEGG orthologs, so not all of it need apply to this organism.
Class: Pathway map

[Fatty acid biosynthesis, elongation (module M00083, complete in this genome)]
Step 1: Acetyl-[acyl-carrier protein] + Malonyl-[acyl-carrier protein] => Acetoacetyl-[acp]. Acetyl-[acyl-carrier protein] + Malonyl-[acyl-carrier protein] <=> Acetoacetyl-[acp] + CO2 + Acyl-carrier protein (R04355, EC 2.3.1.179). Catalysed by 3-oxoacyl-[acyl-carrier-protein] synthase II: fabF (BTB_c12280).
Step 2: Acetoacetyl-[acp] => (3R)-3-Hydroxybutanoyl-[acyl-carrier protein]. (3R)-3-Hydroxybutanoyl-[acyl-carrier protein] + NADP+ <=> Acetoacetyl-[acp] + NADPH + H+ (R04533, EC 1.1.1.100). Catalysed by 3-oxoacyl-[acyl-carrier protein] reductase: BTB_c18260, BTB_c32630, BTB_c33850, fabG2 (BTB_c36310), fabG3 (BTB_c38580), fabG4 (BTB_c39770), ytkK (BTB_c47760).
Step 3: (3R)-3-Hydroxybutanoyl-[acyl-carrier protein] => But-2-enoyl-[acyl-carrier protein]. (3R)-3-Hydroxybutanoyl-[acyl-carrier protein] <=> But-2-enoyl-[acyl-carrier protein] + H2O (R04428, EC 4.2.1.59). Catalysed by 3-hydroxyacyl-[acyl-carrier-protein] dehydratase: BTB_c30180, fabZ (BTB_c54810).
Step 4: But-2-enoyl-[acyl-carrier protein] => Butyryl-[acp]. Butyryl-[acp] + NAD+ <=> But-2-enoyl-[acyl-carrier protein] + NADH + H+ (R04429, EC 1.3.1.9). Catalysed by enoyl-[acyl-carrier protein] reductase I: fabI (BTB_c12690). Alternatively: Butyryl-[acp] + NADP+ <=> But-2-enoyl-[acyl-carrier protein] + NADPH + H+ (R04430, EC 1.3.1.10). Catalysed by enoyl-[acyl-carrier protein] reductase I: fabI.
Step 5: Butyryl-[acp] + Malonyl-[acyl-carrier protein] => 3-Oxohexanoyl-[acp]. Butyryl-[acp] + Malonyl-[acyl-carrier protein] <=> 3-Oxohexanoyl-[acp] + CO2 + Acyl-carrier protein (R04952, EC 2.3.1.179). Catalysed by 3-oxoacyl-[acyl-carrier-protein] synthase II: fabF.
Step 6: 3-Oxohexanoyl-[acp] => (3R)-3-Hydroxyhexanoyl-[acyl-carrier protein]. (3R)-3-Hydroxyhexanoyl-[acyl-carrier protein] + NADP+ <=> 3-Oxohexanoyl-[acp] + NADPH + H+ (R04953, EC 1.1.1.100). Catalysed by 3-oxoacyl-[acyl-carrier protein] reductase: BTB_c18260, BTB_c32630, BTB_c33850, fabG2, fabG3, fabG4, ytkK.
Step 7: (3R)-3-Hydroxyhexanoyl-[acyl-carrier protein] => trans-Hex-2-enoyl-[acp]. (3R)-3-Hydroxyhexanoyl-[acyl-carrier protein] <=> trans-Hex-2-enoyl-[acp] + H2O (R04954, EC 4.2.1.59). Catalysed by 3-hydroxyacyl-[acyl-carrier-protein] dehydratase: BTB_c30180, fabZ.
Step 8: trans-Hex-2-enoyl-[acp] => Hexanoyl-[acp]. Hexanoyl-[acp] + NAD+ <=> trans-Hex-2-enoyl-[acp] + NADH + H+ (R04955, EC 1.3.1.9). Catalysed by enoyl-[acyl-carrier protein] reductase I: fabI. Alternatively: Hexanoyl-[acp] + NADP+ <=> trans-Hex-2-enoyl-[acp] + NADPH + H+ (R04956, EC 1.3.1.10). Catalysed by enoyl-[acyl-carrier protein] reductase I: fabI.
Step 9: Hexanoyl-[acp] + Malonyl-[acyl-carrier protein] => 3-Oxooctanoyl-[acp]. Hexanoyl-[acp] + Malonyl-[acyl-carrier protein] <=> 3-Oxooctanoyl-[acp] + CO2 + Acyl-carrier protein (R04957, EC 2.3.1.179). Catalysed by 3-oxoacyl-[acyl-carrier-protein] synthase II: fabF.
Step 10: 3-Oxooctanoyl-[acp] => (3R)-3-Hydroxyoctanoyl-[acyl-carrier protein]. (3R)-3-Hydroxyoctanoyl-[acyl-carrier protein] + NADP+ <=> 3-Oxooctanoyl-[acp] + NADPH + H+ (R04536, EC 1.1.1.100). Catalysed by 3-oxoacyl-[acyl-carrier protein] reductase: BTB_c18260, BTB_c32630, BTB_c33850, fabG2, fabG3, fabG4, ytkK.
Step 11: (3R)-3-Hydroxyoctanoyl-[acyl-carrier protein] => trans-Oct-2-enoyl-[acp]. (3R)-3-Hydroxyoctanoyl-[acyl-carrier protein] <=> trans-Oct-2-enoyl-[acp] + H2O (R04537, EC 4.2.1.59). Catalysed by 3-hydroxyacyl-[acyl-carrier-protein] dehydratase: BTB_c30180, fabZ.
Step 12: trans-Oct-2-enoyl-[acp] => Octanoyl-[acp]. Octanoyl-[acp] + NAD+ <=> trans-Oct-2-enoyl-[acp] + NADH + H+ (R04958, EC 1.3.1.9). Catalysed by enoyl-[acyl-carrier protein] reductase I: fabI. Alternatively: Octanoyl-[acp] + NADP+ <=> trans-Oct-2-enoyl-[acp] + NADPH + H+ (R04959, EC 1.3.1.10). Catalysed by enoyl-[acyl-carrier protein] reductase I: fabI.
Step 13: Octanoyl-[acp] + Malonyl-[acyl-carrier protein] => 3-Oxodecanoyl-[acp]. Octanoyl-[acp] + Malonyl-[acyl-carrier protein] <=> 3-Oxodecanoyl-[acp] + CO2 + Acyl-carrier protein (R04960, EC 2.3.1.179). Catalysed by 3-oxoacyl-[acyl-carrier-protein] synthase II: fabF.
Step 14: 3-Oxodecanoyl-[acp] => (3R)-3-Hydroxydecanoyl-[acyl-carrier protein]. (3R)-3-Hydroxydecanoyl-[acyl-carrier protein] + NADP+ <=> 3-Oxodecanoyl-[acp] + NADPH (R04534, EC 1.1.1.100). Catalysed by 3-oxoacyl-[acyl-carrier protein] reductase: BTB_c18260, BTB_c32630, BTB_c33850, fabG2, fabG3, fabG4, ytkK.
Step 15: (3R)-3-Hydroxydecanoyl-[acyl-carrier protein] => trans-Dec-2-enoyl-[acp]. (3R)-3-Hydroxydecanoyl-[acyl-carrier protein] <=> trans-Dec-2-enoyl-[acp] + H2O (R04535, EC 4.2.1.59). Catalysed by 3-hydroxyacyl-[acyl-carrier-protein] dehydratase: BTB_c30180, fabZ.
Step 16: trans-Dec-2-enoyl-[acp] => Decanoyl-[acp]. Decanoyl-[acp] + NAD+ <=> trans-Dec-2-enoyl-[acp] + NADH + H+ (R04961, EC 1.3.1.9). Catalysed by enoyl-[acyl-carrier protein] reductase I: fabI. Alternatively: Decanoyl-[acp] + NADP+ <=> trans-Dec-2-enoyl-[acp] + NADPH + H+ (R04962, EC 1.3.1.10). Catalysed by enoyl-[acyl-carrier protein] reductase I: fabI.
Step 17: Decanoyl-[acp] + Malonyl-[acyl-carrier protein] => 3-Oxododecanoyl-[acp]. Decanoyl-[acp] + Malonyl-[acyl-carrier protein] <=> 3-Oxododecanoyl-[acp] + CO2 + Acyl-carrier protein (R04963, EC 2.3.1.179). Catalysed by 3-oxoacyl-[acyl-carrier-protein] synthase II: fabF.
Step 18: 3-Oxododecanoyl-[acp] => (3R)-3-Hydroxydodecanoyl-[acyl-carrier protein]. (3R)-3-Hydroxydodecanoyl-[acyl-carrier protein] + NADP+ <=> 3-Oxododecanoyl-[acp] + NADPH + H+ (R04964, EC 1.1.1.100). Catalysed by 3-oxoacyl-[acyl-carrier protein] reductase: BTB_c18260, BTB_c32630, BTB_c33850, fabG2, fabG3, fabG4, ytkK.
Step 19: (3R)-3-Hydroxydodecanoyl-[acyl-carrier protein] => trans-Dodec-2-enoyl-[acp]. (3R)-3-Hydroxydodecanoyl-[acyl-carrier protein] <=> trans-Dodec-2-enoyl-[acp] + H2O (R04965, EC 4.2.1.59). Catalysed by 3-hydroxyacyl-[acyl-carrier-protein] dehydratase: BTB_c30180, fabZ.
Step 20: trans-Dodec-2-enoyl-[acp] => Dodecanoyl-[acyl-carrier protein]. Dodecanoyl-[acyl-carrier protein] + NAD+ <=> trans-Dodec-2-enoyl-[acp] + NADH + H+ (R04724, EC 1.3.1.9). Catalysed by enoyl-[acyl-carrier protein] reductase I: fabI. Alternatively: Dodecanoyl-[acyl-carrier protein] + NADP+ <=> trans-Dodec-2-enoyl-[acp] + NADPH + H+ (R04725, EC 1.3.1.10). Catalysed by enoyl-[acyl-carrier protein] reductase I: fabI.
Step 21: Dodecanoyl-[acyl-carrier protein] + Malonyl-[acyl-carrier protein] => 3-Oxotetradecanoyl-[acp]. Dodecanoyl-[acyl-carrier protein] + Malonyl-[acyl-carrier protein] <=> 3-Oxotetradecanoyl-[acp] + CO2 + Acyl-carrier protein (R04726, EC 2.3.1.179). Catalysed by 3-oxoacyl-[acyl-carrier-protein] synthase II: fabF.
Step 22: 3-Oxotetradecanoyl-[acp] => (3R)-3-Hydroxytetradecanoyl-[acyl-carrier protein]. (3R)-3-Hydroxytetradecanoyl-[acyl-carrier protein] + NADP+ <=> 3-Oxotetradecanoyl-[acp] + NADPH + H+ (R04566, EC 1.1.1.100). Catalysed by 3-oxoacyl-[acyl-carrier protein] reductase: BTB_c18260, BTB_c32630, BTB_c33850, fabG2, fabG3, fabG4, ytkK.
Step 23: (3R)-3-Hydroxytetradecanoyl-[acyl-carrier protein] => trans-Tetradec-2-enoyl-[acp]. (3R)-3-Hydroxytetradecanoyl-[acyl-carrier protein] <=> trans-Tetradec-2-enoyl-[acp] + H2O (R04568, EC 4.2.1.59). Catalysed by 3-hydroxyacyl-[acyl-carrier-protein] dehydratase: BTB_c30180, fabZ.
Step 24: trans-Tetradec-2-enoyl-[acp] => Tetradecanoyl-[acp]. Tetradecanoyl-[acp] + NAD+ <=> trans-Tetradec-2-enoyl-[acp] + NADH + H+ (R04966, EC 1.3.1.9). Catalysed by enoyl-[acyl-carrier protein] reductase I: fabI. Alternatively: Tetradecanoyl-[acp] + NADP+ <=> trans-Tetradec-2-enoyl-[acp] + NADPH + H+ (R04967, EC 1.3.1.10). Catalysed by enoyl-[acyl-carrier protein] reductase I: fabI.
Step 25: Tetradecanoyl-[acp] + Malonyl-[acyl-carrier protein] => 3-Oxohexadecanoyl-[acp]. Tetradecanoyl-[acp] + Malonyl-[acyl-carrier protein] <=> 3-Oxohexadecanoyl-[acp] + CO2 + Acyl-carrier protein (R04968, EC 2.3.1.179). Catalysed by 3-oxoacyl-[acyl-carrier-protein] synthase II: fabF.
Step 26: 3-Oxohexadecanoyl-[acp] => (3R)-3-Hydroxypalmitoyl-[acyl-carrier protein]. (3R)-3-Hydroxypalmitoyl-[acyl-carrier protein] + NADP+ <=> 3-Oxohexadecanoyl-[acp] + NADPH + H+ (R04543, EC 1.1.1.100). Catalysed by 3-oxoacyl-[acyl-carrier protein] reductase: BTB_c18260, BTB_c32630, BTB_c33850, fabG2, fabG3, fabG4, ytkK.
Step 27: (3R)-3-Hydroxypalmitoyl-[acyl-carrier protein] => trans-Hexadec-2-enoyl-[acp]. (3R)-3-Hydroxypalmitoyl-[acyl-carrier protein] <=> trans-Hexadec-2-enoyl-[acp] + H2O (R04544, EC 4.2.1.59). Catalysed by 3-hydroxyacyl-[acyl-carrier-protein] dehydratase: BTB_c30180, fabZ.
Step 28: trans-Hexadec-2-enoyl-[acp] => Hexadecanoyl-[acp]. Hexadecanoyl-[acp] + NAD+ <=> trans-Hexadec-2-enoyl-[acp] + NADH + H+ (R04969, EC 1.3.1.9). Catalysed by enoyl-[acyl-carrier protein] reductase I: fabI. Alternatively: Hexadecanoyl-[acp] + NADP+ <=> trans-Hexadec-2-enoyl-[acp] + NADPH + H+ (R04970, EC 1.3.1.10). Catalysed by enoyl-[acyl-carrier protein] reductase I: fabI.

[Fatty acid biosynthesis, initiation (module M00082, complete in this genome)]
Step 1: Acetyl-CoA => Malonyl-CoA. ATP + Acetyl-CoA + HCO3- <=> ADP + Orthophosphate + Malonyl-CoA (R00742, EC 6.4.1.2). Catalysed by acetyl-CoA carboxylase, biotin carboxylase subunit: accC2 (BTB_c25870), accC1 (BTB_c43250); acetyl-CoA carboxylase carboxyl transferase subunit alpha: accA1 (BTB_c31110), accA2 (BTB_c47520); acetyl-CoA carboxylase carboxyl transferase subunit beta: accD (BTB_c47530); acetyl-CoA carboxylase biotin carboxyl carrier protein: BTB_c25880, accB (BTB_c43260).
Step 2: Malonyl-CoA => Malonyl-[acyl-carrier protein]. Malonyl-CoA + Acyl-carrier protein <=> CoA + Malonyl-[acyl-carrier protein] (R01626, EC 2.3.1.39). Catalysed by [acyl-carrier-protein] S-malonyltransferase: fabD (BTB_c39780).
Step 3: From the substrate of step 1: Acetyl-CoA => Acetyl-[acyl-carrier protein]. Reaction R01624. No gene is listed for this step.
Step 4: Acetyl-[acyl-carrier protein] + Malonyl-[acyl-carrier protein] => Acetoacetyl-[acp]. Reaction R04355 (fabF), as in step 1 of module M00083.
* Alternative to steps 3-4: Acetyl-CoA + Malonyl-[acyl-carrier protein] => Acetoacetyl-[acp]. Acetyl-CoA + Malonyl-[acyl-carrier protein] <=> Acetoacetyl-[acp] + CoA + CO2 (R10707, EC 2.3.1.180). Catalysed by 3-oxoacyl-[acyl-carrier-protein] synthase III: fabH (BTB_502p03980), fabH1 (BTB_c12270), fabH2 (BTB_c18080).

[beta-Oxidation (module M00087, partly present)]
Step 1: Palmitoyl-CoA => trans-Hexadec-2-enoyl-CoA. Reaction R01279. No gene is listed for this step.
Step 2: trans-Hexadec-2-enoyl-CoA <=> (S)-3-Hydroxyhexadecanoyl-CoA. (S)-3-Hydroxyhexadecanoyl-CoA <=> trans-Hexadec-2-enoyl-CoA + H2O (R04738, EC 4.2.1.17). Catalysed by enoyl-CoA hydratase: fadB (BTB_c46720).
Step 3: (S)-3-Hydroxyhexadecanoyl-CoA <=> 3-Oxopalmitoyl-CoA. (S)-3-Hydroxyhexadecanoyl-CoA + NAD+ <=> 3-Oxopalmitoyl-CoA + NADH + H+ (R04737, EC 1.1.1.35). Catalysed by 3-hydroxyacyl-CoA dehydrogenase: fadN (BTB_c52320).
Step 4: 3-Oxopalmitoyl-CoA <=> Tetradecanoyl-CoA + Acetyl-CoA. Tetradecanoyl-CoA + Acetyl-CoA <=> CoA + 3-Oxopalmitoyl-CoA (R03991, EC 2.3.1.16). Catalysed by acetyl-CoA acyltransferase: fadA (BTB_c52310).
Step 5: Tetradecanoyl-CoA => trans-Tetradec-2-enoyl-CoA. Reaction R03990. No gene is listed for this step.
Step 6: trans-Tetradec-2-enoyl-CoA <=> (S)-3-Hydroxytetradecanoyl-CoA. (S)-3-Hydroxytetradecanoyl-CoA <=> trans-Tetradec-2-enoyl-CoA + H2O (R04740, EC 4.2.1.17). Catalysed by enoyl-CoA hydratase: fadB.
Step 7: (S)-3-Hydroxytetradecanoyl-CoA <=> 3-Oxotetradecanoyl-CoA. (S)-3-Hydroxytetradecanoyl-CoA + NAD+ <=> 3-Oxotetradecanoyl-CoA + NADH (R04739, EC 1.1.1.35). Catalysed by 3-hydroxyacyl-CoA dehydrogenase: fadN.
Step 8: 3-Oxotetradecanoyl-CoA <=> Lauroyl-CoA + Acetyl-CoA. Lauroyl-CoA + Acetyl-CoA <=> CoA + 3-Oxotetradecanoyl-CoA (R03858, EC 2.3.1.16). Catalysed by acetyl-CoA acyltransferase: fadA.
Step 9: Lauroyl-CoA => 2-trans-Dodecenoyl-CoA. Reaction R03857. No gene is listed for this step.
Step 10: 2-trans-Dodecenoyl-CoA <=> (S)-3-Hydroxydodecanoyl-CoA. (S)-3-Hydroxydodecanoyl-CoA <=> 2-trans-Dodecenoyl-CoA + H2O (R04170, EC 4.2.1.17). Catalysed by enoyl-CoA hydratase: fadB.
Step 11: (S)-3-Hydroxydodecanoyl-CoA <=> 3-Oxododecanoyl-CoA. (S)-3-Hydroxydodecanoyl-CoA + NAD+ <=> 3-Oxododecanoyl-CoA + NADH + H+ (R04741, EC 1.1.1.35). Catalysed by 3-hydroxyacyl-CoA dehydrogenase: fadN.
Step 12: 3-Oxododecanoyl-CoA <=> Decanoyl-CoA + Acetyl-CoA. Decanoyl-CoA + Acetyl-CoA <=> CoA + 3-Oxododecanoyl-CoA (R04742, EC 2.3.1.16). Catalysed by acetyl-CoA acyltransferase: fadA.
Step 13: Decanoyl-CoA => trans-Dec-2-enoyl-CoA. Reaction R04754. No gene is listed for this step.
Step 14: trans-Dec-2-enoyl-CoA <=> (S)-Hydroxydecanoyl-CoA. (S)-Hydroxydecanoyl-CoA <=> trans-Dec-2-enoyl-CoA + H2O (R04744, EC 4.2.1.17). Catalysed by enoyl-CoA hydratase: fadB.
Step 15: (S)-Hydroxydecanoyl-CoA <=> 3-Oxodecanoyl-CoA. (S)-Hydroxydecanoyl-CoA + NAD+ <=> 3-Oxodecanoyl-CoA + NADH + H+ (R04743, EC 1.1.1.35). Catalysed by 3-hydroxyacyl-CoA dehydrogenase: fadN.
Step 16: 3-Oxodecanoyl-CoA <=> Octanoyl-CoA + Acetyl-CoA. Octanoyl-CoA + Acetyl-CoA <=> CoA + 3-Oxodecanoyl-CoA (R03778, EC 2.3.1.16). Catalysed by acetyl-CoA acyltransferase: fadA.
Step 17: Octanoyl-CoA => trans-Oct-2-enoyl-CoA. Reaction R03777. No gene is listed for this step.
Step 18: trans-Oct-2-enoyl-CoA <=> (S)-3-Hydroxyoctanoyl-CoA. (S)-3-Hydroxyoctanoyl-CoA <=> trans-Oct-2-enoyl-CoA + H2O (R04746, EC 4.2.1.17). Catalysed by enoyl-CoA hydratase: fadB.
Step 19: (S)-3-Hydroxyoctanoyl-CoA <=> 3-Oxooctanoyl-CoA. (S)-3-Hydroxyoctanoyl-CoA + NAD+ <=> 3-Oxooctanoyl-CoA + NADH + H+ (R04745, EC 1.1.1.35). Catalysed by 3-hydroxyacyl-CoA dehydrogenase: fadN.
Step 20: 3-Oxooctanoyl-CoA <=> Hexanoyl-CoA + Acetyl-CoA. Hexanoyl-CoA + Acetyl-CoA <=> CoA + 3-Oxooctanoyl-CoA (R04747, EC 2.3.1.16). Catalysed by acetyl-CoA acyltransferase: fadA.
Step 21: Hexanoyl-CoA => trans-Hex-2-enoyl-CoA. Hexanoyl-CoA + FAD <=> trans-Hex-2-enoyl-CoA + FADH2 (R04751, EC 1.3.8.1). Catalysed by butyryl-CoA dehydrogenase: acdA (BTB_c55430).
Step 22: trans-Hex-2-enoyl-CoA <=> (S)-Hydroxyhexanoyl-CoA. Reaction R04749. No gene is listed for this step.
Step 23: (S)-Hydroxyhexanoyl-CoA <=> 3-Oxohexanoyl-CoA. (S)-Hydroxyhexanoyl-CoA + NAD+ <=> 3-Oxohexanoyl-CoA + NADH + H+ (R04748, EC 1.1.1.35). Catalysed by 3-hydroxyacyl-CoA dehydrogenase: fadN.
Step 24: 3-Oxohexanoyl-CoA <=> Butanoyl-CoA + Acetyl-CoA. Acetyl-CoA + Butanoyl-CoA <=> CoA + 3-Oxohexanoyl-CoA (R01177, EC 2.3.1.16, 2.3.1.9). Catalysed by acetyl-CoA C-acetyltransferase: yhfS (BTB_c37060), thlA (BTB_c41580), mmgA (BTB_c55460); acetyl-CoA acyltransferase: fadA.
Step 25: Butanoyl-CoA <=> Crotonoyl-CoA. Butanoyl-CoA + FAD <=> FADH2 + Crotonoyl-CoA (R01175, EC 1.3.8.1). Catalysed by butyryl-CoA dehydrogenase: acdA.
Step 26: Crotonoyl-CoA <=> (S)-3-Hydroxybutanoyl-CoA. (S)-3-Hydroxybutanoyl-CoA <=> Crotonoyl-CoA + H2O (R03026, EC 4.2.1.17). Catalysed by enoyl-CoA hydratase: fadB.
Step 27: (S)-3-Hydroxybutanoyl-CoA <=> Acetoacetyl-CoA. (S)-3-Hydroxybutanoyl-CoA + NAD+ <=> Acetoacetyl-CoA + NADH + H+ (R01975, EC 1.1.1.35). Catalysed by 3-hydroxyacyl-CoA dehydrogenase: fadN.
Step 28: Acetoacetyl-CoA <=> Acetyl-CoA. 2 Acetyl-CoA <=> CoA + Acetoacetyl-CoA (R00238, EC 2.3.1.16, 2.3.1.9). Catalysed by acetyl-CoA C-acetyltransferase: yhfS, thlA, mmgA; acetyl-CoA acyltransferase: fadA.

[Further reactions]
* Hexadecanoic acid => Palmitoyl-CoA. ATP + Hexadecanoic acid + CoA <=> AMP + Palmitoyl-CoA + Diphosphate (R01280, EC 6.2.1.3). Catalysed by long-chain-fatty-acid---CoA ligase: lcfB (BTB_c11560), lcfA (BTB_c46740).
* Hexadecanoyl-[acp] => 3-Oxostearoyl-[acp]. Hexadecanoyl-[acp] + Malonyl-[acyl-carrier protein] <=> 3-Oxostearoyl-[acp] + Acyl-carrier protein + CO2 (R07762, EC 2.3.1.179). Catalysed by 3-oxoacyl-[acyl-carrier-protein] synthase II: fabF.
* 3-Oxostearoyl-[acp] => (3R)-3-Hydroxyoctadecanoyl-[acyl-carrier protein]. 3-Oxostearoyl-[acp] + NADPH + H+ <=> (3R)-3-Hydroxyoctadecanoyl-[acyl-carrier protein] + NADP+ (R07763, EC 1.1.1.100). Catalysed by 3-oxoacyl-[acyl-carrier protein] reductase: BTB_c18260, BTB_c32630, BTB_c33850, fabG2, fabG3, fabG4, ytkK.
* (3R)-3-Hydroxyoctadecanoyl-[acyl-carrier protein] => (2E)-Octadecenoyl-[acp]. (3R)-3-Hydroxyoctadecanoyl-[acyl-carrier protein] <=> (2E)-Octadecenoyl-[acp] + H2O (R07764, EC 2.3.1.-, 4.2.1.-). Catalysed by 3-hydroxyacyl-[acyl-carrier-protein] dehydratase: BTB_c30180, fabZ.
* (2E)-Octadecenoyl-[acp] => Octadecanoyl-[acyl-carrier protein]. (2E)-Octadecenoyl-[acp] + NADH + H+ <=> Octadecanoyl-[acyl-carrier protein] + NAD+ (R07765, EC 1.3.1.9). Catalysed by enoyl-[acyl-carrier protein] reductase I: fabI.

[Modules complete in this genome]
* beta-Oxidation, acyl-CoA synthesis (M00086)
* Fatty acid biosynthesis, initiation (M00082)
* Fatty acid biosynthesis, elongation (M00083)
